# tRNA Charging (SMP0392857)

Organism: Escherichia coli K-12
Category: Metabolite Pathway / Metabolic
Propagated by homology from SMP0000820

## Description
This pathway is a compilation of Escherichia coli tRNA charging reactions involving amino acids transported into the cell. The aminoacyl-tRNA synthetase is an enzyme that attaches the appropriate amino acid onto its tRNA by catalyzing the esterification of a specific cognate amino acid or its precursor to one of all its compatible cognate tRNAs to form an aminoacyl-tRNA, which plays an important role in RNA translation. 20 different Aminoacyl-tRNA synthetases can make 20 different types of aa-tRNA for each amino acid according to the genetic code. This process is called "charging" or "loading" the tRNA with amino acid. Ribosome can transfer the amino acid from tRNA to a growing peptide after the tRNA is charged.

## References
PMID 2668891, PMID 9097040, PMID 9278503, PMID 1864365, PMID 2014166, PMID 1992490, PMID 3015933, PMID 2201777, PMID 9205837, PMID 16738553, PMID 6309809, PMID 8041620, PMID 8065908, PMID 7537870, PMID 3029694, PMID 18245285, PMID 3320963, PMID 8905232